31800 (SBRG/Pseudomonas_putida_GEMs): Valine, leucine, and isoleucine metabolism
Organism: an organism or community that the file does not name
19 reactions and 16 genes.
The model file names no subsystems; reactions are grouped by the subsystem or pathway that their identifiers have in BiGG, VMH, KEGG or MetaCyc, so a group may be only a fragment of its pathway.

- (S)-3-Hydroxyisobutyryl-CoA + H2O -> 3-Hydroxy-2-methylpropanoate + CoA + H+ in the cytosol. 3 hydroxyisobutyryl CoA hydrolase (EC 3.1.2.4), no gene assigned.
- 3-Hydroxy-2-methylpropanoate + NAD+ -> H+ + (S)-Methylmalonate semialdehyde + NADH in the cytosol. 3 hydroxyisobutyrate dehydrogenase (EC 1.1.1.31), encoded by PP_4666.
- L-Alanine + (S)-Methylmalonate semialdehyde <-> L-3-Amino-isobutanoate + Pyruvate in the cytosol. L 3 aminoisobutyrate transaminase (EC 2.6.1.22), encoded by PP_0596.
- 2-Oxobutanoate + H+ + Pyruvate -> (S)-2-Aceto-2-hydroxybutanoate + CO2 in the cytosol. 2 aceto 2 hydroxybutanoate synthase (EC 2.2.1.6), encoded by PP_4679 and PP_4680.
- (S)-2-Aceto-2-hydroxybutanoate + H+ + NADPH <-> (R)-2,3-Dihydroxy-3-methylpentanoate + NADP+ in the cytosol. ketol acid reductoisomerase 2 Acetolactate (EC 1.1.1.86), encoded by PP_4678.
- (R)-2,3-Dihydroxy-3-methylpentanoate -> (S)-3-Methyl-2-oxopentanoate + H2O in the cytosol. Dihydroxy acid dehydratase 2 3 dihydroxy 3 methylpentanoate (EC 4.2.1.9), encoded by PP_5128.
- 2-Oxoglutarate + L-Isoleucine <-> (S)-3-Methyl-2-oxopentanoate + L-Glutamate in the cytosol. isoleucine transaminase (EC 2.6.1.42), encoded by ilvE [PP_3511].
- 2-Oxoglutarate + L-Leucine <-> 4-Methyl-2-oxopentanoate + L-Glutamate in the cytosol. leucine transaminase (EC 2.6.1.6), encoded by 12633_00397.
- 2-Oxoglutarate + L-Valine <-> 3-Methyl-2-oxobutanoate + L-Glutamate in the cytosol. valine transaminase (EC 2.6.1.42), encoded by ilvE [PP_3511].
- 3-Methyl-2-oxobutanoate + Acetyl-CoA + H2O -> 3-Carboxy-3-hydroxy-4-methylpentanoate + CoA + H+ in the cytosol. 2 isopropylmalate synthase (EC 4.1.3.12), encoded by PP_1025.
- 2-Isopropylmaleate + H2O <-> 3-Carboxy-3-hydroxy-4-methylpentanoate in the cytosol. 2 isopropylmalate hydratase (EC 4.2.1.33), encoded by PP_1985 and PP_1986.
- H2O + NAD+ + L-Valine <-> 3-Methyl-2-oxobutanoate + H+ + NADH + Ammonium in the cytosol. Valine dehydrogenase (EC 1.4.1.9), encoded by PP_4617.
- H+ + 2 Pyruvate -> (S)-2-Acetolactate + CO2 in the cytosol. acetolactate synthase (EC 4.1.3.18), encoded by PP_4679 and PP_4680.
- (R)-2,3-Dihydroxy-3-methylbutanoate + NADP+ <-> (S)-2-Acetolactate + H+ + NADPH in the cytosol. ketol acid reductoisomerase 2 3 dihydroxy 3 methylbutanoate (EC 1.1.1.86), encoded by PP_4678.
- 2 Isobutyryl-CoA + O2 -> 2 2-Methylprop-2-enoyl-CoA + 2 H2O in the cytosol. acyl CoA dehydrogenase Isobutiryl CoA (EC 1.3.99.2), no gene assigned.
- (R)-2,3-Dihydroxy-3-methylbutanoate -> 3-Methyl-2-oxobutanoate + H2O in the cytosol. dihydroxy acid dehydratase 2 3 dihydroxy 3 methylbutanoate (EC 4.2.1.9), encoded by PP_5128 or 12633_05246.
- 3-Carboxy-2-hydroxy-4-methylpentanoate + NAD+ -> 3-Carboxy-4-methyl-2-oxopentanoate + H+ + NADH in the cytosol. 3 isopropylmalate dehydrogenase (EC 1.1.1.85), encoded by PP_1988.
- 3-Carboxy-4-methyl-2-oxopentanoate + H+ -> 4-Methyl-2-oxopentanoate + CO2 in the cytosol. 2 Oxo 4 methyl 3 carboxypentanoate decarboxylation (EC 1.1.1.85), encoded by PP_s0001.
- 3-Carboxy-2-hydroxy-4-methylpentanoate <-> 2-Isopropylmaleate + H2O in the cytosol. 3 isopropylmalate dehydratase (EC 4.2.1.33), encoded by (PP_1985 and PP_1986) or 12633_01506.